Pathway: Metabolic pathways - Staphylococcus aureus subsp. aureus M013 (CA-MRSA) (part 1 of 4)
KEGG pathway suu01100
Organism: Staphylococcus aureus subsp. aureus M013 (CA-MRSA) (Prokaryotes > Bacteria > Bacilli > Staphylococcus)
The steps and any description are KEGG's general ones. This genome's genes are matched to them by orthology.
Only part of this genome's gene assignments is listed here.
Class: Pathway map

[Fatty acid biosynthesis, elongation (module M00083, complete in this genome)]
Step 1: Acetyl-[acyl-carrier protein] + Malonyl-[acyl-carrier protein] <=> Acetoacetyl-[acp]. Acetyl-[acyl-carrier protein] + Malonyl-[acyl-carrier protein] <=> Acetoacetyl-[acp] + CO2 + Acyl-carrier protein (R04355, EC 2.3.1.179). Catalysed by 3-oxoacyl-[acyl-carrier-protein] synthase II: fabF (M013TW_0906).
Step 2: Acetoacetyl-[acp] <=> (3R)-3-Hydroxybutanoyl-[acyl-carrier protein]. (3R)-3-Hydroxybutanoyl-[acyl-carrier protein] + NADP+ <=> Acetoacetyl-[acp] + NADPH + H+ (R04533, EC 1.1.1.100). Catalysed by 3-oxoacyl-[acyl-carrier protein] reductase: fabG (M013TW_1169), M013TW_1222.
Step 3: (3R)-3-Hydroxybutanoyl-[acyl-carrier protein] <=> But-2-enoyl-[acyl-carrier protein]. (3R)-3-Hydroxybutanoyl-[acyl-carrier protein] <=> But-2-enoyl-[acyl-carrier protein] + H2O (R04428, EC 4.2.1.59). Catalysed by 3-hydroxyacyl-[acyl-carrier-protein] dehydratase: fabZ (M013TW_2058).
Step 4: But-2-enoyl-[acyl-carrier protein] <=> Butyryl-[acp]. Butyryl-[acp] + NAD+ <=> But-2-enoyl-[acyl-carrier protein] + NADH + H+ (R04429, EC 1.3.1.9). Catalysed by enoyl-[acyl-carrier protein] reductase I: fabI (M013TW_0933). Alternatively: Butyryl-[acp] + NADP+ <=> But-2-enoyl-[acyl-carrier protein] + NADPH + H+ (R04430, EC 1.3.1.10). Catalysed by enoyl-[acyl-carrier protein] reductase I: fabI.
Step 5: Butyryl-[acp] + Malonyl-[acyl-carrier protein] <=> 3-Oxohexanoyl-[acp]. Butyryl-[acp] + Malonyl-[acyl-carrier protein] <=> 3-Oxohexanoyl-[acp] + CO2 + Acyl-carrier protein (R04952, EC 2.3.1.179). Catalysed by 3-oxoacyl-[acyl-carrier-protein] synthase II: fabF.
Step 6: 3-Oxohexanoyl-[acp] <=> (3R)-3-Hydroxyhexanoyl-[acyl-carrier protein]. (3R)-3-Hydroxyhexanoyl-[acyl-carrier protein] + NADP+ <=> 3-Oxohexanoyl-[acp] + NADPH + H+ (R04953, EC 1.1.1.100). Catalysed by 3-oxoacyl-[acyl-carrier protein] reductase: fabG, M013TW_1222.
Step 7: (3R)-3-Hydroxyhexanoyl-[acyl-carrier protein] <=> trans-Hex-2-enoyl-[acp]. (3R)-3-Hydroxyhexanoyl-[acyl-carrier protein] <=> trans-Hex-2-enoyl-[acp] + H2O (R04954, EC 4.2.1.59). Catalysed by 3-hydroxyacyl-[acyl-carrier-protein] dehydratase: fabZ.
Step 8: trans-Hex-2-enoyl-[acp] <=> Hexanoyl-[acp]. Hexanoyl-[acp] + NAD+ <=> trans-Hex-2-enoyl-[acp] + NADH + H+ (R04955, EC 1.3.1.9). Catalysed by enoyl-[acyl-carrier protein] reductase I: fabI. Alternatively: Hexanoyl-[acp] + NADP+ <=> trans-Hex-2-enoyl-[acp] + NADPH + H+ (R04956, EC 1.3.1.10). Catalysed by enoyl-[acyl-carrier protein] reductase I: fabI.
Step 9: Hexanoyl-[acp] + Malonyl-[acyl-carrier protein] <=> 3-Oxooctanoyl-[acp]. Hexanoyl-[acp] + Malonyl-[acyl-carrier protein] <=> 3-Oxooctanoyl-[acp] + CO2 + Acyl-carrier protein (R04957, EC 2.3.1.179). Catalysed by 3-oxoacyl-[acyl-carrier-protein] synthase II: fabF.
Step 10: 3-Oxooctanoyl-[acp] <=> (3R)-3-Hydroxyoctanoyl-[acyl-carrier protein]. (3R)-3-Hydroxyoctanoyl-[acyl-carrier protein] + NADP+ <=> 3-Oxooctanoyl-[acp] + NADPH + H+ (R04536, EC 1.1.1.100). Catalysed by 3-oxoacyl-[acyl-carrier protein] reductase: fabG, M013TW_1222.
Step 11: (3R)-3-Hydroxyoctanoyl-[acyl-carrier protein] <=> trans-Oct-2-enoyl-[acp]. (3R)-3-Hydroxyoctanoyl-[acyl-carrier protein] <=> trans-Oct-2-enoyl-[acp] + H2O (R04537, EC 4.2.1.59). Catalysed by 3-hydroxyacyl-[acyl-carrier-protein] dehydratase: fabZ.
Step 12: trans-Oct-2-enoyl-[acp] <=> Octanoyl-[acp]. Octanoyl-[acp] + NAD+ <=> trans-Oct-2-enoyl-[acp] + NADH + H+ (R04958, EC 1.3.1.9). Catalysed by enoyl-[acyl-carrier protein] reductase I: fabI. Alternatively: Octanoyl-[acp] + NADP+ <=> trans-Oct-2-enoyl-[acp] + NADPH + H+ (R04959, EC 1.3.1.10). Catalysed by enoyl-[acyl-carrier protein] reductase I: fabI.
Step 13: Octanoyl-[acp] + Malonyl-[acyl-carrier protein] <=> 3-Oxodecanoyl-[acp]. Octanoyl-[acp] + Malonyl-[acyl-carrier protein] <=> 3-Oxodecanoyl-[acp] + CO2 + Acyl-carrier protein (R04960, EC 2.3.1.179). Catalysed by 3-oxoacyl-[acyl-carrier-protein] synthase II: fabF.
Step 14: 3-Oxodecanoyl-[acp] <=> (3R)-3-Hydroxydecanoyl-[acyl-carrier protein]. (3R)-3-Hydroxydecanoyl-[acyl-carrier protein] + NADP+ <=> 3-Oxodecanoyl-[acp] + NADPH (R04534, EC 1.1.1.100). Catalysed by 3-oxoacyl-[acyl-carrier protein] reductase: fabG, M013TW_1222.
Step 15: (3R)-3-Hydroxydecanoyl-[acyl-carrier protein] <=> trans-Dec-2-enoyl-[acp]. (3R)-3-Hydroxydecanoyl-[acyl-carrier protein] <=> trans-Dec-2-enoyl-[acp] + H2O (R04535, EC 4.2.1.59). Catalysed by 3-hydroxyacyl-[acyl-carrier-protein] dehydratase: fabZ.
Step 16: trans-Dec-2-enoyl-[acp] <=> Decanoyl-[acp]. Decanoyl-[acp] + NAD+ <=> trans-Dec-2-enoyl-[acp] + NADH + H+ (R04961, EC 1.3.1.9). Catalysed by enoyl-[acyl-carrier protein] reductase I: fabI. Alternatively: Decanoyl-[acp] + NADP+ <=> trans-Dec-2-enoyl-[acp] + NADPH + H+ (R04962, EC 1.3.1.10). Catalysed by enoyl-[acyl-carrier protein] reductase I: fabI.
Step 17: Decanoyl-[acp] + Malonyl-[acyl-carrier protein] <=> 3-Oxododecanoyl-[acp]. Decanoyl-[acp] + Malonyl-[acyl-carrier protein] <=> 3-Oxododecanoyl-[acp] + CO2 + Acyl-carrier protein (R04963, EC 2.3.1.179). Catalysed by 3-oxoacyl-[acyl-carrier-protein] synthase II: fabF.
Step 18: 3-Oxododecanoyl-[acp] <=> (3R)-3-Hydroxydodecanoyl-[acyl-carrier protein]. (3R)-3-Hydroxydodecanoyl-[acyl-carrier protein] + NADP+ <=> 3-Oxododecanoyl-[acp] + NADPH + H+ (R04964, EC 1.1.1.100). Catalysed by 3-oxoacyl-[acyl-carrier protein] reductase: fabG, M013TW_1222.
Step 19: (3R)-3-Hydroxydodecanoyl-[acyl-carrier protein] <=> trans-Dodec-2-enoyl-[acp]. (3R)-3-Hydroxydodecanoyl-[acyl-carrier protein] <=> trans-Dodec-2-enoyl-[acp] + H2O (R04965, EC 4.2.1.59). Catalysed by 3-hydroxyacyl-[acyl-carrier-protein] dehydratase: fabZ.
Step 20: trans-Dodec-2-enoyl-[acp] <=> Dodecanoyl-[acyl-carrier protein]. Dodecanoyl-[acyl-carrier protein] + NAD+ <=> trans-Dodec-2-enoyl-[acp] + NADH + H+ (R04724, EC 1.3.1.9). Catalysed by enoyl-[acyl-carrier protein] reductase I: fabI. Alternatively: Dodecanoyl-[acyl-carrier protein] + NADP+ <=> trans-Dodec-2-enoyl-[acp] + NADPH + H+ (R04725, EC 1.3.1.10). Catalysed by enoyl-[acyl-carrier protein] reductase I: fabI.
Step 21: Dodecanoyl-[acyl-carrier protein] + Malonyl-[acyl-carrier protein] <=> 3-Oxotetradecanoyl-[acp]. Dodecanoyl-[acyl-carrier protein] + Malonyl-[acyl-carrier protein] <=> 3-Oxotetradecanoyl-[acp] + CO2 + Acyl-carrier protein (R04726, EC 2.3.1.179). Catalysed by 3-oxoacyl-[acyl-carrier-protein] synthase II: fabF.
Step 22: 3-Oxotetradecanoyl-[acp] <=> (3R)-3-Hydroxytetradecanoyl-[acyl-carrier protein]. (3R)-3-Hydroxytetradecanoyl-[acyl-carrier protein] + NADP+ <=> 3-Oxotetradecanoyl-[acp] + NADPH + H+ (R04566, EC 1.1.1.100). Catalysed by 3-oxoacyl-[acyl-carrier protein] reductase: fabG, M013TW_1222.
Step 23: (3R)-3-Hydroxytetradecanoyl-[acyl-carrier protein] <=> trans-Tetradec-2-enoyl-[acp]. (3R)-3-Hydroxytetradecanoyl-[acyl-carrier protein] <=> trans-Tetradec-2-enoyl-[acp] + H2O (R04568, EC 4.2.1.59). Catalysed by 3-hydroxyacyl-[acyl-carrier-protein] dehydratase: fabZ.
Step 24: trans-Tetradec-2-enoyl-[acp] <=> Tetradecanoyl-[acp]. Tetradecanoyl-[acp] + NAD+ <=> trans-Tetradec-2-enoyl-[acp] + NADH + H+ (R04966, EC 1.3.1.9). Catalysed by enoyl-[acyl-carrier protein] reductase I: fabI. Alternatively: Tetradecanoyl-[acp] + NADP+ <=> trans-Tetradec-2-enoyl-[acp] + NADPH + H+ (R04967, EC 1.3.1.10). Catalysed by enoyl-[acyl-carrier protein] reductase I: fabI.
Step 25: Tetradecanoyl-[acp] + Malonyl-[acyl-carrier protein] <=> 3-Oxohexadecanoyl-[acp]. Tetradecanoyl-[acp] + Malonyl-[acyl-carrier protein] <=> 3-Oxohexadecanoyl-[acp] + CO2 + Acyl-carrier protein (R04968, EC 2.3.1.179). Catalysed by 3-oxoacyl-[acyl-carrier-protein] synthase II: fabF.
Step 26: 3-Oxohexadecanoyl-[acp] <=> (3R)-3-Hydroxypalmitoyl-[acyl-carrier protein]. (3R)-3-Hydroxypalmitoyl-[acyl-carrier protein] + NADP+ <=> 3-Oxohexadecanoyl-[acp] + NADPH + H+ (R04543, EC 1.1.1.100). Catalysed by 3-oxoacyl-[acyl-carrier protein] reductase: fabG, M013TW_1222.
Step 27: (3R)-3-Hydroxypalmitoyl-[acyl-carrier protein] <=> trans-Hexadec-2-enoyl-[acp]. (3R)-3-Hydroxypalmitoyl-[acyl-carrier protein] <=> trans-Hexadec-2-enoyl-[acp] + H2O (R04544, EC 4.2.1.59). Catalysed by 3-hydroxyacyl-[acyl-carrier-protein] dehydratase: fabZ.
Step 28: trans-Hexadec-2-enoyl-[acp] <=> Hexadecanoyl-[acp]. Hexadecanoyl-[acp] + NAD+ <=> trans-Hexadec-2-enoyl-[acp] + NADH + H+ (R04969, EC 1.3.1.9). Catalysed by enoyl-[acyl-carrier protein] reductase I: fabI. Alternatively: Hexadecanoyl-[acp] + NADP+ <=> trans-Hexadec-2-enoyl-[acp] + NADPH + H+ (R04970, EC 1.3.1.10). Catalysed by enoyl-[acyl-carrier protein] reductase I: fabI.

[Valine/isoleucine biosynthesis, pyruvate => valine / 2-oxobutanoate => isoleucine (module M00019, complete in this genome)]
Step 1: Pyruvate <=> (S)-2-Acetolactate. (S)-2-Acetolactate + CO2 <=> 2 Pyruvate (R00226, EC 2.2.1.6). Catalysed by acetolactate synthase I/II/III large subunit: ilvB (M013TW_2007), alsS (M013TW_2174); acetolactate synthase I/III small subunit: M013TW_2008.
Step 2: (S)-2-Acetolactate <=> 3-Hydroxy-3-methyl-2-oxobutanoic acid (R05071, EC 1.1.1.86). Catalysed by ketol-acid reductoisomerase: ilvC (M013TW_2009).
Step 3: 3-Hydroxy-3-methyl-2-oxobutanoic acid => (R)-2,3-Dihydroxy-3-methylbutanoate. (R)-2,3-Dihydroxy-3-methylbutanoate + NADP+ <=> 3-Hydroxy-3-methyl-2-oxobutanoic acid + NADPH + H+ (R04440, EC 1.1.1.86). Catalysed by ketol-acid reductoisomerase: ilvC.
Alternative to steps 2-3: (S)-2-Acetolactate => (R)-2,3-Dihydroxy-3-methylbutanoate. (R)-2,3-Dihydroxy-3-methylbutanoate + NADP+ <=> (S)-2-Acetolactate + NADPH + H+ (R04439, EC 1.1.1.86). Catalysed by ketol-acid reductoisomerase: ilvC.
Step 4: (R)-2,3-Dihydroxy-3-methylbutanoate <=> 3-Methyl-2-oxobutanoic acid. (R)-2,3-Dihydroxy-3-methylbutanoate <=> 3-Methyl-2-oxobutanoic acid + H2O (R04441, EC 4.2.1.9). Catalysed by dihydroxy-acid dehydratase: ilvD (M013TW_2006).
Step 5: 3-Methyl-2-oxobutanoic acid <=> L-Valine. Reaction R01214.
Step 6: New starting compound: 2-Oxobutanoate <=> (S)-2-Aceto-2-hydroxybutanoate. Pyruvate + 2-Oxobutanoate <=> (S)-2-Aceto-2-hydroxybutanoate + CO2 (R08648, EC 2.2.1.6). Catalysed by acetolactate synthase I/II/III large subunit: ilvB, alsS; acetolactate synthase I/III small subunit: M013TW_2008.
Step 7: (S)-2-Aceto-2-hydroxybutanoate <=> (R)-3-Hydroxy-3-methyl-2-oxopentanoate (R05069, EC 1.1.1.86). Catalysed by ketol-acid reductoisomerase: ilvC.
Step 8: (R)-3-Hydroxy-3-methyl-2-oxopentanoate => (R)-2,3-Dihydroxy-3-methylpentanoate. (R)-2,3-Dihydroxy-3-methylpentanoate + NADP+ <=> (R)-3-Hydroxy-3-methyl-2-oxopentanoate + NADPH + H+ (R05068, EC 1.1.1.86). Catalysed by ketol-acid reductoisomerase: ilvC.
Step 9: (R)-2,3-Dihydroxy-3-methylpentanoate <=> (S)-3-Methyl-2-oxopentanoic acid. (R)-2,3-Dihydroxy-3-methylpentanoate <=> (S)-3-Methyl-2-oxopentanoic acid + H2O (R05070, EC 4.2.1.9). Catalysed by dihydroxy-acid dehydratase: ilvD.
Step 10: (S)-3-Methyl-2-oxopentanoic acid <=> L-Isoleucine. Reaction R02199.

[PreQ1 biosynthesis, GTP => 7-Aminomethyl-7-deazaguanine (module M00988, complete in this genome)]
Step 1: GTP <=> Formamidopyrimidine nucleoside triphosphate. GTP + H2O <=> Formamidopyrimidine nucleoside triphosphate (R00428, EC 3.5.4.16). Catalysed by GTP cyclohydrolase IB: M013TW_0554.
Step 2: Formamidopyrimidine nucleoside triphosphate <=> 2,5-Diaminopyrimidine nucleoside triphosphate. Formamidopyrimidine nucleoside triphosphate + H2O <=> 2,5-Diaminopyrimidine nucleoside triphosphate + Formate (R05046, EC 3.5.4.16). Catalysed by GTP cyclohydrolase IB: M013TW_0554.
Step 3: 2,5-Diaminopyrimidine nucleoside triphosphate <=> 2,5-Diamino-6-(5'-triphosphoryl-3',4'-trihydroxy-2'-oxopentyl)-amino-4-oxopyrimidine (R05048, EC 3.5.4.16). Catalysed by GTP cyclohydrolase IB: M013TW_0554.
Step 4: 2,5-Diamino-6-(5'-triphosphoryl-3',4'-trihydroxy-2'-oxopentyl)-amino-4-oxopyrimidine <=> 7,8-Dihydroneopterin 3'-triphosphate. 7,8-Dihydroneopterin 3'-triphosphate + H2O <=> 2,5-Diamino-6-(5'-triphosphoryl-3',4'-trihydroxy-2'-oxopentyl)-amino-4-oxopyrimidine (R04639, EC 3.5.4.16). Catalysed by GTP cyclohydrolase IB: M013TW_0554.
Step 5: 7,8-Dihydroneopterin 3'-triphosphate <=> 6-Carboxy-5,6,7,8-tetrahydropterin. 7,8-Dihydroneopterin 3'-triphosphate + H2O <=> 6-Carboxy-5,6,7,8-tetrahydropterin + Acetaldehyde + Triphosphate (R09959, EC 4.1.2.50). Catalysed by 6-pyruvoyltetrahydropterin/6-carboxytetrahydropterin synthase: queD (M013TW_0697).
Step 6: 6-Carboxy-5,6,7,8-tetrahydropterin <=> 7-Carboxy-7-carbaguanine. 6-Carboxy-5,6,7,8-tetrahydropterin <=> 7-Carboxy-7-carbaguanine + Ammonia (R10002, EC 4.3.99.3). Catalysed by 7-carboxy-7-deazaguanine synthase: queE (M013TW_0696).
Step 7: 7-Carboxy-7-carbaguanine <=> 7-Cyano-7-carbaguanine. 2 ATP + Ammonia + 7-Carboxy-7-carbaguanine <=> 2 AMP + 2 Diphosphate + 7-Cyano-7-carbaguanine (R09978, EC 6.3.4.20). Catalysed by 7-cyano-7-deazaguanine synthase: queC (M013TW_0698).
Step 8: 7-Cyano-7-carbaguanine <=> 7-Aminomethyl-7-carbaguanine. 7-Aminomethyl-7-carbaguanine + 2 NADP+ <=> 7-Cyano-7-carbaguanine + 2 NADPH + 2 H+ (R07605, EC 1.7.1.13). Catalysed by 7-cyano-7-deazaguanine reductase: queF (M013TW_0714).

[De novo purine biosynthesis, PRPP + glutamine => IMP (module M00048, complete in this genome)]
Step 1: 5-Phospho-alpha-D-ribose 1-diphosphate + L-Glutamine <=> 5-Phosphoribosylamine. Reaction R01072.
Step 2: 5-Phosphoribosylamine <=> 5'-Phosphoribosylglycinamide. Reaction R04144.
Step 3: 5'-Phosphoribosylglycinamide <=> 5'-Phosphoribosyl-N-formylglycinamide. 10-Formyltetrahydrofolate + 5'-Phosphoribosylglycinamide <=> Tetrahydrofolate + 5'-Phosphoribosyl-N-formylglycinamide (R04325, EC 2.1.2.2). Catalysed by phosphoribosylglycinamide formyltransferase 1: purN (M013TW_1004).
Step 4: 5'-Phosphoribosyl-N-formylglycinamide <=> 2-(Formamido)-N1-(5'-phosphoribosyl)acetamidine. ATP + 5'-Phosphoribosyl-N-formylglycinamide + L-Glutamine + H2O <=> ADP + Orthophosphate + 2-(Formamido)-N1-(5'-phosphoribosyl)acetamidine + L-Glutamate (R04463, EC 6.3.5.3). Catalysed by phosphoribosylformylglycinamidine synthase subunit PurS: purS (M013TW_0999); phosphoribosylformylglycinamidine synthase subunit PurQ / glutaminase: M013TW_1000; phosphoribosylformylglycinamidine synthase subunit PurL: purL (M013TW_1001).
Step 5: 2-(Formamido)-N1-(5'-phosphoribosyl)acetamidine <=> Aminoimidazole ribotide. Reaction R04208.
Step 6: Aminoimidazole ribotide <=> 5-Carboxyamino-1-(5-phospho-D-ribosyl)imidazole. ATP + Aminoimidazole ribotide + HCO3- <=> ADP + Orthophosphate + 5-Carboxyamino-1-(5-phospho-D-ribosyl)imidazole (R07404, EC 6.3.4.18). Catalysed by 5-(carboxyamino)imidazole ribonucleotide synthase: purK (M013TW_0997).
Step 7: 5-Carboxyamino-1-(5-phospho-D-ribosyl)imidazole <=> 1-(5-Phospho-D-ribosyl)-5-amino-4-imidazolecarboxylate (R07405, EC 5.4.99.18). Catalysed by 5-(carboxyamino)imidazole ribonucleotide mutase: purE (M013TW_0996).
Step 8: 1-(5-Phospho-D-ribosyl)-5-amino-4-imidazolecarboxylate <=> 1-(5'-Phosphoribosyl)-5-amino-4-(N-succinocarboxamide)-imidazole. Reaction R04591.
Step 9: 1-(5'-Phosphoribosyl)-5-amino-4-(N-succinocarboxamide)-imidazole <=> 1-(5'-Phosphoribosyl)-5-amino-4-imidazolecarboxamide. 1-(5'-Phosphoribosyl)-5-amino-4-(N-succinocarboxamide)-imidazole <=> Fumarate + 1-(5'-Phosphoribosyl)-5-amino-4-imidazolecarboxamide (R04559, EC 4.3.2.2). Catalysed by adenylosuccinate lyase: purB (M013TW_1945).
Step 10: 1-(5'-Phosphoribosyl)-5-amino-4-imidazolecarboxamide <=> 1-(5'-Phosphoribosyl)-5-formamido-4-imidazolecarboxamide. 10-Formyltetrahydrofolate + 1-(5'-Phosphoribosyl)-5-amino-4-imidazolecarboxamide <=> Tetrahydrofolate + 1-(5'-Phosphoribosyl)-5-formamido-4-imidazolecarboxamide (R04560, EC 2.1.2.3). Catalysed by phosphoribosylaminoimidazolecarboxamide formyltransferase / IMP cyclohydrolase: purH (M013TW_1005).
Step 11: 1-(5'-Phosphoribosyl)-5-formamido-4-imidazolecarboxamide <=> IMP. IMP + H2O <=> 1-(5'-Phosphoribosyl)-5-formamido-4-imidazolecarboxamide (R01127, EC 3.5.4.10). Catalysed by phosphoribosylaminoimidazolecarboxamide formyltransferase / IMP cyclohydrolase: purH.

[Gluconeogenesis, oxaloacetate => fructose-6P (module M00003, complete in this genome)]
Step 1: Oxaloacetate <=> Phosphoenolpyruvate. ATP + Oxaloacetate <=> ADP + Phosphoenolpyruvate + CO2 (R00341, EC 4.1.1.49). Catalysed by phosphoenolpyruvate carboxykinase (ATP): pckA (M013TW_1801).
Step 2: Phosphoenolpyruvate <=> 2-Phospho-D-glycerate. Reaction R00658.
Step 3: 2-Phospho-D-glycerate <=> 3-Phospho-D-glycerate (R01518, EC 5.4.2.11, 5.4.2.12). Catalysed by 2,3-bisphosphoglycerate-dependent phosphoglycerate mutase: M013TW_0355, M013TW_2377; 2,3-bisphosphoglycerate-independent phosphoglycerate mutase: M013TW_0766.
Step 4: 3-Phospho-D-glycerate <=> 3-Phospho-D-glyceroyl phosphate. ATP + 3-Phospho-D-glycerate <=> ADP + 3-Phospho-D-glyceroyl phosphate (R01512, EC 2.7.2.3). Catalysed by phosphoglycerate kinase: pgk (M013TW_0764).
Step 5: 3-Phospho-D-glyceroyl phosphate <=> D-Glyceraldehyde 3-phosphate. D-Glyceraldehyde 3-phosphate + Orthophosphate + NAD+ <=> 3-Phospho-D-glyceroyl phosphate + NADH + H+ (R01061, EC 1.2.1.12, 1.2.1.59). Catalysed by glyceraldehyde 3-phosphate dehydrogenase (phosphorylating): gap (M013TW_0763); glyceraldehyde-3-phosphate dehydrogenase (NAD(P)+) (phosphorylating): gap (M013TW_1700). Alternatively: D-Glyceraldehyde 3-phosphate + Orthophosphate + NADP+ <=> 3-Phospho-D-glyceroyl phosphate + NADPH + H+ (R01063, EC 1.2.1.59). Catalysed by glyceraldehyde-3-phosphate dehydrogenase (NAD(P)+) (phosphorylating): gap.
Step 6: D-Glyceraldehyde 3-phosphate <=> Glycerone phosphate (R01015, EC 5.3.1.1). Catalysed by triosephosphate isomerase (TIM): M013TW_0765.
Step 7: Glycerone phosphate + D-Glyceraldehyde 3-phosphate <=> D-Fructose 1,6-bisphosphate. D-Fructose 1,6-bisphosphate <=> Glycerone phosphate + D-Glyceraldehyde 3-phosphate (R01068, EC 4.1.2.13). Catalysed by fructose-bisphosphate aldolase, class I: M013TW_2584.
Step 8: D-Fructose 1,6-bisphosphate <=> D-Fructose 6-phosphate. Reaction R00762.

[Staphyloferrin B biosynthesis, L-serine => staphyloferrin B (module M00875, complete in this genome)]
Step 1: L-Serine <=> O-Phospho-L-serine. ATP + L-Serine <=> ADP + O-Phospho-L-serine (R12344, EC 2.7.1.225). Catalysed by L-serine kinase (ATP) / ParB family transcriptional regulator, heme-responsive regulator: sbnI (M013TW_0114).
Step 2: O-Phospho-L-serine <=> N-[(2S)-2-Amino-2-carboxyethyl]-L-glutamate. O-Phospho-L-serine + L-Glutamate <=> N-[(2S)-2-Amino-2-carboxyethyl]-L-glutamate + Orthophosphate (R11705, EC 2.5.1.140). Catalysed by N-(2-amino-2-carboxyethyl)-L-glutamate synthase: sbnA (M013TW_0106).
Step 3: N-[(2S)-2-Amino-2-carboxyethyl]-L-glutamate <=> L-2,3-Diaminopropanoate. N-[(2S)-2-Amino-2-carboxyethyl]-L-glutamate + NAD+ + H2O <=> 2-Oxoglutarate + L-2,3-Diaminopropanoate + NADH + H+ (R11655, EC 1.5.1.51). Catalysed by N-[(2S)-2-amino-2-carboxyethyl]-L-glutamate dehydrogenase: sbnB (M013TW_0107).
Step 4: L-2,3-Diaminopropanoate + Citrate <=> 2-[(L-Alanin-3-ylcarbamoyl)methyl]-2-hydroxybutanedioate. ATP + L-2,3-Diaminopropanoate + Citrate <=> AMP + Diphosphate + 2-[(L-Alanin-3-ylcarbamoyl)methyl]-2-hydroxybutanedioate (R12308, EC 6.3.2.54). Catalysed by L-2,3-diaminopropanoate---citrate ligase: sbnE (M013TW_0110).
Step 5: 2-[(L-Alanin-3-ylcarbamoyl)methyl]-2-hydroxybutanedioate <=> 2-[(2-Aminoethylcarbamoyl)methyl]-2-hydroxybutanedioate. 2-[(L-Alanin-3-ylcarbamoyl)methyl]-2-hydroxybutanedioate <=> 2-[(2-Aminoethylcarbamoyl)methyl]-2-hydroxybutanedioate + CO2 (R12309, EC 4.1.1.117). Catalysed by 2-[(L-alanin-3-ylcarbamoyl)methyl]-2-hydroxybutanedioate decarboxylase: sbnH (M013TW_0113).
Step 6: 2-[(2-Aminoethylcarbamoyl)methyl]-2-hydroxybutanedioate <=> 2-[(L-Alanin-3-ylcarbamoyl)methyl]-3-(2-aminoethylcarbamoyl)-2-hydroxypropanoate. ATP + 2-[(2-Aminoethylcarbamoyl)methyl]-2-hydroxybutanedioate + L-2,3-Diaminopropanoate <=> AMP + Diphosphate + 2-[(L-Alanin-3-ylcarbamoyl)methyl]-3-(2-aminoethylcarbamoyl)-2-hydroxypropanoate (R12311, EC 6.3.2.55). Catalysed by 2-[(L-alanin-3-ylcarbamoyl)methyl]-3-(2-aminoethylcarbamoyl)-2-hydroxypropanoate/diaminobutyryl-citryl-ethanolamine synthase: sbnF (M013TW_0111).
Step 7: 2-[(L-Alanin-3-ylcarbamoyl)methyl]-3-(2-aminoethylcarbamoyl)-2-hydroxypropanoate <=> Staphyloferrin B. ATP + 2-[(L-Alanin-3-ylcarbamoyl)methyl]-3-(2-aminoethylcarbamoyl)-2-hydroxypropanoate + 2-Oxoglutarate <=> AMP + Diphosphate + Staphyloferrin B (R12312, EC 6.3.2.56). Catalysed by staphyloferrin B/achromobactin synthase: sbnC (M013TW_0108).

[Shikimate pathway, phosphoenolpyruvate + erythrose-4P => chorismate (module M00022, complete in this genome)]
Step 1: Phosphoenolpyruvate + D-Erythrose 4-phosphate <=> 2-Dehydro-3-deoxy-D-arabino-heptonate 7-phosphate. Phosphoenolpyruvate + D-Erythrose 4-phosphate + H2O <=> 2-Dehydro-3-deoxy-D-arabino-heptonate 7-phosphate + Orthophosphate (R01826, EC 2.5.1.54). Catalysed by 3-deoxy-7-phosphoheptulonate synthase / chorismate mutase: aroF (M013TW_1751).
Step 2: 2-Dehydro-3-deoxy-D-arabino-heptonate 7-phosphate <=> 3-Dehydroquinate. Reaction R03083.
Step 3: 3-Dehydroquinate <=> 3-Dehydroshikimate. 3-Dehydroquinate <=> 3-Dehydroshikimate + H2O (R03084, EC 4.2.1.10). Catalysed by 3-dehydroquinate dehydratase I: M013TW_0794.
Step 4: 3-Dehydroshikimate <=> Shikimate. Shikimate + NADP+ <=> 3-Dehydroshikimate + NADPH + H+ (R02413, EC 1.1.1.25). Catalysed by shikimate dehydrogenase: aroE (M013TW_1610).
Step 5: Shikimate <=> Shikimate 3-phosphate. ATP + Shikimate <=> ADP + Shikimate 3-phosphate (R02412, EC 2.7.1.71). Catalysed by shikimate kinase: M013TW_1553.
Step 6: Shikimate 3-phosphate <=> 5-O-(1-Carboxyvinyl)-3-phosphoshikimate. Phosphoenolpyruvate + Shikimate 3-phosphate <=> Orthophosphate + 5-O-(1-Carboxyvinyl)-3-phosphoshikimate (R03460, EC 2.5.1.19). Catalysed by 3-phosphoshikimate 1-carboxyvinyltransferase: aroA (M013TW_1412).
Step 7: 5-O-(1-Carboxyvinyl)-3-phosphoshikimate <=> Chorismate. 5-O-(1-Carboxyvinyl)-3-phosphoshikimate <=> Chorismate + Orthophosphate (R01714, EC 4.2.3.5). Catalysed by chorismate synthase: aroC (M013TW_1414).

[Citrate cycle, first carbon oxidation, oxaloacetate => 2-oxoglutarate (module M00010, complete in this genome)]
Step 1: Oxaloacetate + Acetyl-CoA <=> Citrate. Reaction R00351.
Step 2: Citrate <=> Isocitrate. Citrate <=> cis-Aconitate + H2O (R01325, EC 4.2.1.3). Catalysed by aconitate hydratase A / 2-methylisocitrate dehydratase: acnA (M013TW_1297). Then: Isocitrate <=> cis-Aconitate + H2O (R01900, EC 4.2.1.3). Catalysed by aconitate hydratase A / 2-methylisocitrate dehydratase: acnA. Alternatively: Citrate <=> Isocitrate (R01324, EC 4.2.1.3). Catalysed by aconitate hydratase A / 2-methylisocitrate dehydratase: acnA.
Step 3: Isocitrate <=> 2-Oxoglutarate. Isocitrate + NADP+ <=> Oxalosuccinate + NADPH + H+ (R01899, EC 1.1.1.42). Catalysed by isocitrate dehydrogenase: M013TW_1707. Then: Oxalosuccinate <=> 2-Oxoglutarate + CO2 (R00268, EC 1.1.1.42). Catalysed by isocitrate dehydrogenase: M013TW_1707. Alternatively: Isocitrate + NADP+ <=> 2-Oxoglutarate + CO2 + NADPH + H+ (R00267, EC 1.1.1.42). Catalysed by isocitrate dehydrogenase: M013TW_1707.

[Citrate cycle, second carbon oxidation, 2-oxoglutarate => oxaloacetate (module M00011, complete in this genome)]
Step 1: 2-Oxoglutarate + Enzyme N6-(lipoyl)lysine => [Dihydrolipoyllysine-residue succinyltransferase] S-succinyldihydrolipoyllysine. 2-Oxoglutarate + Thiamin diphosphate <=> 3-Carboxy-1-hydroxypropyl-ThPP + CO2 (R00621, EC 1.2.4.2). Catalysed by 2-oxoglutarate dehydrogenase E1 component: M013TW_1358. Then: 3-Carboxy-1-hydroxypropyl-ThPP + Enzyme N6-(lipoyl)lysine <=> [Dihydrolipoyllysine-residue succinyltransferase] S-succinyldihydrolipoyllysine + Thiamin diphosphate (R03316, EC 1.2.4.2). Catalysed by 2-oxoglutarate dehydrogenase E1 component: M013TW_1358. Alternatively: 2-Oxoglutarate + Enzyme N6-(lipoyl)lysine <=> [Dihydrolipoyllysine-residue succinyltransferase] S-succinyldihydrolipoyllysine + CO2 (R01700, EC 1.2.4.2). Catalysed by 2-oxoglutarate dehydrogenase E1 component: M013TW_1358.
Step 2: [Dihydrolipoyllysine-residue succinyltransferase] S-succinyldihydrolipoyllysine => Succinyl-CoA + Enzyme N6-(dihydrolipoyl)lysine. Succinyl-CoA + Enzyme N6-(dihydrolipoyl)lysine <=> CoA + [Dihydrolipoyllysine-residue succinyltransferase] S-succinyldihydrolipoyllysine (R02570, EC 2.3.1.61). Catalysed by 2-oxoglutarate dehydrogenase E2 component (dihydrolipoamide succinyltransferase): sucB (M013TW_1357).
Step 3: Enzyme N6-(dihydrolipoyl)lysine <=> Enzyme N6-(lipoyl)lysine. Enzyme N6-(dihydrolipoyl)lysine + NAD+ <=> Enzyme N6-(lipoyl)lysine + NADH + H+ (R07618, EC 1.8.1.4). Catalysed by dihydrolipoyl dehydrogenase: lpdA (M013TW_1028), lpdA (M013TW_1534).
Alternative to steps 1-2: 2-Oxoglutarate <=> Succinyl-CoA. 2 Reduced ferredoxin + Succinyl-CoA + CO2 + 2 H+ <=> 2 Oxidized ferredoxin + 2-Oxoglutarate + CoA (R01197, EC 1.2.7.11, 1.2.7.3). Catalysed by 2-oxoglutarate/2-oxoacid ferredoxin oxidoreductase subunit alpha: M013TW_1231; 2-oxoglutarate/2-oxoacid ferredoxin oxidoreductase subunit beta: M013TW_1232.
Step 4: Succinyl-CoA <=> Succinate. ATP + Succinate + CoA <=> ADP + Orthophosphate + Succinyl-CoA (R00405, EC 6.2.1.5). Catalysed by succinyl-CoA synthetase alpha subunit: sucD (M013TW_1184); succinyl-CoA synthetase beta subunit: sucC (M013TW_1183).
Step 5: Succinate <=> Fumarate. Quinone + Succinate <=> Hydroquinone + Fumarate (R02164, EC 1.3.5.1). Catalysed by succinate dehydrogenase flavoprotein subunit: sdhA (M013TW_1081); succinate dehydrogenase iron-sulfur subunit: sdhB (M013TW_1082).
Step 6: Fumarate <=> (S)-Malate. (S)-Malate <=> Fumarate + H2O (R01082, EC 4.2.1.2). Catalysed by fumarate hydratase, class II: fumC (M013TW_1857).
Step 7: (S)-Malate <=> Oxaloacetate. (S)-Malate + Quinone <=> Oxaloacetate + Hydroquinone (R00361, EC 1.1.5.4). Catalysed by malate dehydrogenase (quinone): mqo (M013TW_2326), mqo (M013TW_2585).

[Menaquinone biosynthesis, chorismate (+ polyprenyl-PP) => menaquinol (module M00116, complete in this genome)]
Step 1: Chorismate <=> Isochorismate. Reaction R01717.
Step 2: Isochorismate <=> 2-Succinyl-5-enolpyruvyl-6-hydroxy-3-cyclohexene-1-carboxylate. Isochorismate + 2-Oxoglutarate <=> 2-Succinyl-5-enolpyruvyl-6-hydroxy-3-cyclohexene-1-carboxylate + CO2 (R08165, EC 2.2.1.9). Catalysed by 2-succinyl-5-enolpyruvyl-6-hydroxy-3-cyclohexene-1-carboxylate synthase: menD (M013TW_0973).
Step 3: 2-Succinyl-5-enolpyruvyl-6-hydroxy-3-cyclohexene-1-carboxylate <=> (1R,6R)-6-Hydroxy-2-succinylcyclohexa-2,4-diene-1-carboxylate. 2-Succinyl-5-enolpyruvyl-6-hydroxy-3-cyclohexene-1-carboxylate <=> (1R,6R)-6-Hydroxy-2-succinylcyclohexa-2,4-diene-1-carboxylate + Pyruvate (R08166, EC 4.2.99.20). Catalysed by 2-succinyl-6-hydroxy-2,4-cyclohexadiene-1-carboxylate synthase: menH (M013TW_0974).
Step 4: (1R,6R)-6-Hydroxy-2-succinylcyclohexa-2,4-diene-1-carboxylate <=> 2-Succinylbenzoate. 2-Succinylbenzoate + H2O <=> (1R,6R)-6-Hydroxy-2-succinylcyclohexa-2,4-diene-1-carboxylate (R04031, EC 4.2.1.113). Catalysed by o-succinylbenzoate synthase: menC (M013TW_1805).
Step 5: 2-Succinylbenzoate <=> 2-Succinylbenzoyl-CoA. ATP + 2-Succinylbenzoate + CoA <=> AMP + Diphosphate + 2-Succinylbenzoyl-CoA (R04030, EC 6.2.1.26). Catalysed by o-succinylbenzoate---CoA ligase: menE (M013TW_1806).
Step 6: 2-Succinylbenzoyl-CoA <=> 1,4-Dihydroxy-2-naphthoyl-CoA. 2-Succinylbenzoyl-CoA <=> 1,4-Dihydroxy-2-naphthoyl-CoA + H2O (R07263, EC 4.1.3.36). Catalysed by naphthoate synthase: menB (M013TW_0975).
Step 7: 1,4-Dihydroxy-2-naphthoyl-CoA <=> 1,4-Dihydroxy-2-naphthoate. 1,4-Dihydroxy-2-naphthoyl-CoA + H2O <=> 1,4-Dihydroxy-2-naphthoate + CoA (R07262, EC 3.1.2.28). Catalysed by 1,4-dihydroxy-2-naphthoyl-CoA hydrolase: M013TW_0863.
Step 8: 1,4-Dihydroxy-2-naphthoate + all-trans-Polyprenyl diphosphate <=> Demethylmenaquinol. Reaction R10757.
Step 9: Demethylmenaquinol <=> Menaquinol. Reaction R09736.

[Riboflavin biosynthesis, plants and bacteria, GTP => riboflavin/FMN/FAD (module M00125, complete in this genome)]
Step 1: GTP <=> 2,5-Diamino-6-(5-phospho-D-ribosylamino)pyrimidin-4(3H)-one. Reaction R00425.
Step 2: 2,5-Diamino-6-(5-phospho-D-ribosylamino)pyrimidin-4(3H)-one <=> 5-Amino-6-(5'-phosphoribosylamino)uracil. 2,5-Diamino-6-(5-phospho-D-ribosylamino)pyrimidin-4(3H)-one + H2O <=> 5-Amino-6-(5'-phosphoribosylamino)uracil + Ammonia (R03459, EC 3.5.4.26). Catalysed by diaminohydroxyphosphoribosylaminopyrimidine deaminase / 5-amino-6-(5-phosphoribosylamino)uracil reductase: ribD (M013TW_1784).
Step 3: 5-Amino-6-(5'-phosphoribosylamino)uracil <=> 5-Amino-6-(5'-phospho-D-ribitylamino)uracil. 5-Amino-6-(5'-phospho-D-ribitylamino)uracil + NADP+ <=> 5-Amino-6-(5'-phosphoribosylamino)uracil + NADPH + H+ (R03458, EC 1.1.1.193). Catalysed by diaminohydroxyphosphoribosylaminopyrimidine deaminase / 5-amino-6-(5-phosphoribosylamino)uracil reductase: ribD.
Step 4: 5-Amino-6-(5'-phospho-D-ribitylamino)uracil <=> 5-Amino-6-(1-D-ribitylamino)uracil. 5-Amino-6-(5'-phospho-D-ribitylamino)uracil + H2O <=> 5-Amino-6-(1-D-ribitylamino)uracil + Orthophosphate (R07280, EC 3.1.3.104). Catalysed by 5-amino-6-(5-phospho-D-ribitylamino)uracil phosphatase: M013TW_0890.
Step 5: New starting compound: D-Ribulose 5-phosphate <=> L-3,4-Dihydroxybutan-2-one 4-phosphate. Reaction R07281.
Step 6: 5-Amino-6-(1-D-ribitylamino)uracil + L-3,4-Dihydroxybutan-2-one 4-phosphate <=> 6,7-Dimethyl-8-(D-ribityl)lumazine. Reaction R04457.
Step 7: 6,7-Dimethyl-8-(D-ribityl)lumazine <=> Riboflavin. Reaction R00066.
Step 8: Riboflavin <=> FMN. ATP + Riboflavin <=> ADP + FMN (R00549, EC 2.7.1.26). Catalysed by riboflavin kinase / FMN adenylyltransferase: ribF (M013TW_1212).
Step 9: FMN <=> FAD. ATP + FMN <=> Diphosphate + FAD (R00161, EC 2.7.7.2). Catalysed by riboflavin kinase / FMN adenylyltransferase: ribF.
